Cardiolipin Biosynthesis CL(a-13:0/i-17:0/a-13:0/i-24:0) (SMP0046903, PW047809)

Organism: Homo sapiens
Category: Disease

Description
Cardiolipin (CL) is an important component of the inner mitochondrial membrane where it constitutes about 20% of the total lipid composition. It is essential for the optimal function of numerous enzymes that are involved in mitochondrial energy metabolism. (Wikipedia) Cardiolipin biosynthesis occurs mainly in the mitochondria, but there also exists an alternative synthesis route for CDP-diacylglycerol that takes place in the endoplasmic reticulum. This second route may supplement this pathway. All membrane-localized enzymes are coloured dark green in the image. First, dihydroxyacetone phosphate (or glycerone phosphate) from glycolysis is used by the cytosolic enzyme glycerol-3-phosphate dehydrogenase [NAD(+)] to synthesize sn-glycerol 3-phosphate. Second, the mitochondrial outer membrane enzyme glycerol-3-phosphate acyltransferase esterifies an acyl-group to the sn-1 position of sn-glycerol 3-phosphate to form 1-acyl-sn-glycerol 3-phosphate (lysophosphatidic acid or LPA). Third, the enzyme 1-acyl-sn-glycerol-3-phosphate acyltransferase converts LPA into phosphatidic acid (PA or 1,2-diacyl-sn-glycerol 3-phosphate) by esterifying an acyl-group to the sn-2 position of the glycerol backbone. PA is then transferred to the inner mitochondrial membrane to continue cardiolipin synthesis. Fourth, magnesium-dependent phosphatidate cytidylyltransferase catalyzes the conversion of PA into CDP-diacylglycerol. Fifth, CDP-diacylglycerol--glycerol-3-phosphate 3-phosphatidyltransferase synthesizes phosphatidylglycerophosphate (PGP). Sixth, phosphatidylglycerophosphatase and protein-tyrosine phosphatase dephosphorylates PGP to form phosphatidylglycerol (PG). Last, cardiolipin synthase catalyzes the synthesis of cardiolipin by transferring a phosphatidyl group from a second CDP-diacylglycerol to PG. It requires a divalent metal cation cofactor. Newly synthesized cardiolipins undergo remodeling, a process carried out by the enzyme tafazzin. A mutated tafazzin gene disrupts this post-synthetic remodeling and causes Barth syndrome (BTHS), an X-linked human disease (PMID: 16973164). BTHS patients seem to lack acyl specificity and consequently, many potential cardiolipin species can exist (PMID: 16226238).

Reactions
1. NADH + Dihydroxyacetone phosphate + Hydrogen Ion => NAD + Glycerol 3-phosphate; enzyme: Glycerol-3-phosphate dehydrogenase [NAD(+)], cytoplasmic (GPD1)
2. Anteisotridecanoyl-CoA + Glycerol 3-phosphate => Coenzyme A + LPA(a-13:0/0:0); enzyme: Glycerol-3-phosphate acyltransferase 1, mitochondrial (GPAM)
3. Isoheptadecanoyl-CoA + LPA(a-13:0/0:0) => Coenzyme A + PA(a-13:0/i-17:0); enzyme: 1-acyl-sn-glycerol-3-phosphate acyltransferase epsilon (AGPAT5)
4. Cytidine triphosphate + PA(a-13:0/i-17:0) => CDP-DG(a-13:0/i-17:0) + Pyrophosphate; enzyme: Phosphatidate cytidylyltransferase 2 (CDS2); EC 2.7.7.41
5. CDP-DG(a-13:0/i-17:0) + Glycerol 3-phosphate => Cytidine monophosphate + PGP(a-13:0/i-17:0); enzyme: CDP-diacylglycerol--glycerol-3-phosphate 3-phosphatidyltransferase, mitochondrial (PGS1); EC 2.7.8.5
6. Water + PGP(a-13:0/i-17:0) => Phosphate + PG(a-13:0/i-17:0); enzyme: Phosphatidylglycerophosphatase and protein-tyrosine phosphatase 1 (PTPMT1)
7. CDP-DG(a-13:0/i-24:0) + PG(a-13:0/i-17:0) => Cytidine monophosphate + CL(a-13:0/i-17:0/a-13:0/i-24:0); enzyme: Cardiolipin synthase (CRLS1)

Linked pathways
Glycolysis via Dihydroxyacetone phosphate

Proteins
Phosphatidate cytidylyltransferase 2 (CDS2, O95674); Cardiolipin synthase (CRLS1, Q9UJA2); CDP-diacylglycerol--glycerol-3-phosphate 3-phosphatidyltransferase, mitochondrial (PGS1, Q32NB8); Glycerol-3-phosphate acyltransferase 1, mitochondrial (GPAM, Q9HCL2); Glycerol-3-phosphate dehydrogenase [NAD(+)], cytoplasmic (GPD1, P21695); Phosphatidylglycerophosphatase and protein-tyrosine phosphatase 1 (PTPMT1, Q8WUK0); 1-acyl-sn-glycerol-3-phosphate acyltransferase epsilon (AGPAT5, Q9NUQ2)

Metabolites
Anteisotridecanoyl-CoA; CDP-DG(a-13:0/i-17:0); CDP-DG(a-13:0/i-24:0); CL(a-13:0/i-17:0/a-13:0/i-24:0); Coenzyme A; Cytidine monophosphate; Cytidine triphosphate; Dihydroxyacetone phosphate; Glycerol 3-phosphate; Hydrogen Ion; Isoheptadecanoyl-CoA; LPA(a-13:0/0:0); NAD; NADH; PA(a-13:0/i-17:0); PG(a-13:0/i-17:0); PGP(a-13:0/i-17:0); Phosphate; Pyrophosphate; Water

References
PMID 16678169, PMID 21173190, PMID 22409430, PMID 18238778, PMID 16460752, PMID 24549054, PMID 7772607, PMID 14702039, PMID 17974005